AGORA2 Streptococcus pneumoniae 2080913: Squalene and cholesterol synthesis
Organism: Streptococcus pneumoniae 2080913
5 reactions and 5 genes.

1. Hydroxymethylglutaryl CoA synthase, EC 2.3.3.10
   Coenzyme A + proton + Hydroxymethylglutaryl-CoA <-> Acetoacetyl-CoA + Acetyl-CoA + Water  (cytosol)
   Genes: AMCSP17_RS10945

2. Mevalonate Kinase (ATP) Cytosol
   ATP + (R)-mevalonate -> (R)-5-phosphonatomevalonate(3-) + ADP + proton  (cytosol)
   Genes: AMCSP17_RS05005

3. Phosphomevalonate Kinase, Cytosol
   (R)-5-phosphonatomevalonate(3-) + ATP -> (R)-5-Diphosphomevalonate + ADP  (cytosol)
   Genes: AMCSP17_RS05015

4. Diphosphomevalonate Decarboxylase, Cytosol
   (R)-5-Diphosphomevalonate + ATP -> ADP + Carbon dioxide + Isopentenyl diphosphate + hydrogenphosphate  (cytosol)
   Genes: AMCSP17_RS05010

5. Isopentenyl-Diphosphate D-Isomerase, EC 5.3.3.2
   Isopentenyl diphosphate <-> Dimethylallyl diphosphate  (cytosol)
   Genes: AMCSP17_RS05020

Genes: AMCSP17_RS05010, AMCSP17_RS10945, AMCSP17_RS05020, AMCSP17_RS05005, AMCSP17_RS05015